NL_bin_2_pep (JianfengLiu1/Biohydrogen_GEMs_iMeta): Citric Acid Cycle
Organism: an organism or community that the file does not name
7 reactions and 5 genes.
The model file names no subsystems; reactions are grouped by the subsystem or pathway that their identifiers have in BiGG, VMH, KEGG or MetaCyc, so a group may be only a fragment of its pathway.

1. Aconitate hydratase (ACONT), EC 4.2.1.3
   Citrate <=> Isocitrate  (cytosol)
   Genes: NL_bin_2_GM002239

2. Aconitase (half-reaction B, Isocitrate hydro-lyase) (ACONTb), EC 4.2.1.3
   Cis-Aconitate + H2O <=> Isocitrate  (cytosol)
   Genes: NL_bin_2_GM002239

3. Isocitrate dehydrogenase (NADP) (ICDHyr), EC 1.1.1.42
   Isocitrate + NADP+ <=> 2-Oxoglutarate + CO2 + NADPH  (cytosol)
   Genes: NL_bin_2_GM000807

4. Aconitase (half-reaction A, Citrate hydro-lyase) (ACONTa), EC 4.2.1.3
   Citrate <=> Cis-Aconitate + H2O  (cytosol)
   Genes: NL_bin_2_GM002239

5. Fumarase (FUM), EC 4.2.1.2
   Fumarate + H2O <=> L-Malate  (cytosol)

6. Malate dehydrogenase (MDH), EC 1.1.1.299, 1.1.1.37
   L-Malate + NAD+ <=> H+ + NADH + Oxaloacetate  (cytosol)
   Genes: NL_bin_2_GM000470

7. Succinyl-CoA synthetase (ADP-forming) (SUCOAS), EC 6.2.1.5
   ATP + CoA + Succinate <=> ADP + Phosphate + Succinyl-CoA  (cytosol)
   Genes: NL_bin_2_GM001051 or (NL_bin_2_GM001051 and NL_bin_2_GM001053)